Complex Alcohol Metabolism in Saccharomyces cerevisiae S288C
Subsystem of AL1 (cdanielmachado/yeast_36_strains), a genome-scale metabolic model of Saccharomyces cerevisiae S288C. It holds 26 reactions and 18 genes.
The model file names no subsystems; reactions are grouped by the subsystem or pathway that their identifiers have in BiGG, VMH, KEGG or MetaCyc, so a group may be only a fragment of its pathway.

- 3-Carboxy-2-hydroxy-4-methylpentanoate + S-Adenosyl-L-methionine => 3 isopropylmalate methyl ester + S-Adenosyl-L-homocysteine in the cytosol. 3 Isopropylmalate 3 methyltransferase, encoded by TMT1.
- 3-Methyl-2-oxobutanoate + H+ => 2 methylpropanal + CO2 in the cytosol. 3 Methyl 2 oxobutanoate decarboxylase (EC 4.1.1.72), encoded by PDC1 or PDC5 or (PDC6 and PDC6).
- 2 methylpropanal + H+ + NADH => Isobutyl alcohol + NAD+ in the cytosol. Aldehyde dehydrogenase  isobutyl alcohol  NAD (EC 1.1.1.1), encoded by ADH1 or ADH5 or ADH4 or SFA1 or ADH2.
- Acetyl-CoA + Isobutyl alcohol => CoA + Isobutyl acetate in the cytosol. Alcohol Acetyltransferase  isobutyl alcohol, encoded by ATF1 or ATF2.
- H2O + Isobutyl acetate => Acetate + H+ + Isobutyl alcohol in the cytosol. Isobutyl acetate hydrolyzing esterase (EC 3.1), encoded by IAH1.
- 2 methylpropanal + H+ + NADPH => Isobutyl alcohol + NADP+ in the cytosol. Aldehyde dehydrogenase  isobutyl alcohol  NADP (EC 1.1.1, 1.1.1.1, 1.1.1.21), encoded by CSG2 or ADH6.
- (S)-3-Methyl-2-oxopentanoate + H+ => 2 methylbutyraldehyde + CO2 in the cytosol. 3 Methyl 2 oxopentanoate decarboxylase (EC 4.1.1.72), encoded by PDC6 or THI3 or PDC1 or PDC5 or ARO10.
- 2 methylbutyraldehyde + H+ + NADH => 2 methyl 1 butanol + NAD+ in the cytosol. Aldehyde dehydrogenase  2 methylbutanol  NAD (EC 1.1.1.1, 1.1.1.2), encoded by ADH4 or ADH2 or ADH5 or SFA1 or ADH1.
- 2 methyl 1 butanol + Acetyl-CoA => 2 methylbutyl acetate + CoA in the cytosol. Alcohol Acetyltransferase  2 methylbutanol, encoded by ATF1 or ATF2.
- 2 methylbutyraldehyde + H+ + NADPH => 2 methyl 1 butanol + NADP+ in the cytosol. Aldehyde dehydrogenase  2 methylbutanol  NADP (EC 1.1.1.2, 1.1.1.21), encoded by ADH6 or YPR1 or CSG2.
- 4-Methyl-2-oxopentanoate + H+ => 3 Methylbutanal + CO2 in the cytosol. 4 Methyl 2 oxopentanoate decarboxylase (EC 4.1.1.1), encoded by THI3 or ARO10.
- 3 Methylbutanal + H+ + NADH => Isoamyl alcohol + NAD+ in the cytosol. Aldehyde dehydrogenase  isoamyl alcohol  NAD (EC 1.1.1.1, 1.1.1.265), encoded by ADH1 or ADH4 or SFA1 or ADH2 or ADH5.
- Acetyl-CoA + Isoamyl alcohol => CoA + Isoamyl acetate in the cytosol. Alcohol Acetyltransferase  isoamyl alcohol (EC 2.3.1.84), encoded by ATF1 or ATF2.
- H2O + Isoamyl acetate => Acetate + H+ + Isoamyl alcohol in the cytosol. Isoamyl acetate hydrolyzing esterase (EC 3.1), encoded by IAH1.
- 3 Methylbutanal + H+ + NADPH => Isoamyl alcohol + NADP+ in the cytosol. Aldehyde dehydrogenase  isoamyl alcohol  NADP (EC 1.1.1.265), encoded by ADH6 or CSG2.
- 2 methylbutyraldehyde + H+ + NADH => 2 methyl 1 butanol + NAD+ in the mitochondria. Aldehyde dehydrogenase  2 methylbutanol  NAD   mitochondrial (EC 1.1.1.1, 1.1.1.2), encoded by ADH3.
- 2 methylpropanal + H+ + NADH => Isobutyl alcohol + NAD+ in the mitochondria. Aldehyde dehydrogenase  isobutyl alcohol  NAD   mitochondrial (EC 1.1.1.1), encoded by ADH3.
- 3 Methylbutanal + H+ + NADH => Isoamyl alcohol + NAD+ in the mitochondria. Aldehyde dehydrogenase  isoamyl alcohol  NAD   mitochondrial (EC 1.1.1.1, 1.1.1.265), encoded by ADH3.
- H+ + NADH + Phenylacetaldehyde => 2 phenylethanol + NAD+ in the cytosol. Aldehyde dehydrogenase  2 phenylethanol  NAD (EC 1.1.1.1, 1.1.1.90), encoded by ADH1 or ADH2 or ADH4 or SFA1 or ADH5.
- 2 phenylethanol + Acetyl-CoA => CoA + Phenethyl acetate in the cytosol. Alcohol Acetyltransferase  Phenylethanol alcohol (EC 2.3.1.224), encoded by ATF1 or ATF2.
- H+ + NADH + Phenylacetaldehyde => 2 phenylethanol + NAD+ in the mitochondria. Aldehyde dehydrogenase  2 phenylethanol  NAD   mitochondrial (EC 1.1.1.1, 1.1.1.90), encoded by ADH3.
- H+ + NADPH + Phenylacetaldehyde => 2 phenylethanol + NADP+ in the cytosol. Aldehyde dehydrogenase  2 phenylethanol  NADP (EC 1.1.1, 1.1.1.21), encoded by ADH6 or CSG2.
- H+ + Indole 3 acetaldehyde + NADH => Indole 3 ethanol + NAD+ in the cytosol. Aldehyde dehydrogenase  tryptophol  NAD (EC 1.1.1.190), encoded by ADH5 or SFA1 or ADH4 or ADH2 or ADH1.
- H+ + Indole 3 acetaldehyde + NADH => Indole 3 ethanol + NAD+ in the mitochondria. Aldehyde dehydrogenase  tryptophol  NAD   mitochondrial (EC 1.1.1.190), encoded by ADH3.
- Acetic ester + H2O => Acetate + Ethanol + H+ in the cytosol. Ethyl acetate hydrolyzing esterase, encoded by IAH1.
- Acetyl-CoA + Ethanol => Acetic ester + CoA in the cytosol. Alcohol Acetyltransferase  ethanol, encoded by ATF1 or ATF2.

Genes: TMT1, PDC1, PDC5, PDC6, THI3, ARO10, IAH1, ADH4, ADH2, ADH5, SFA1, ADH1, ADH3, ADH6, YPR1, CSG2, ATF1, ATF2